Urea cycle in Homo sapiens
Subsystem of model_modified (SysBioChalmers/EnzymeConstrained_humanModels), a genome-scale metabolic model of Homo sapiens. It holds 3 reactions and 6 genes.

1. ATP Creatine Kinase, EC 2.7.3.2
   ATP + creatine ⇌ ADP + creatine-phosphate + H+  (mitochondria)
   Genes: CKMT2 or CKMT1A or CKMT1B
   Evidence: PMID 1917943, 2914937

2. ATP Creatine Kinase, Cytosolic, EC 2.7.3.2
   ATP + creatine ⇌ ADP + creatine-phosphate + H+  (cytosol)
   Genes: CKM or CKB
   Evidence: PMID 2883200, 3034271

3. Carbon-Dioxide:Ammonia Ligase (ADP-Forming, Carbamate-Phosphorylating), EC 6.3.4.16
   2 ATP + CO2 + H2O + NH4+ → 2 ADP + carbamoyl-phosphate + 3 H+ + Pi  (mitochondria)
   Genes: CPS1
   Evidence: PMID 15897806, 175068, 2893372, 3886433, 4347313, 7248316

Genes: CKMT2, CKMT1A, CKMT1B, CKM, CKB, CPS1